One carbon pool by folate in an organism or community that the file does not name
Subsystem of iMF217_v2 (mfondi/CDKL5_recombinant_production), a genome-scale metabolic model of an organism or community that the file does not name. It holds 10 reactions and 8 genes.
The model file names no subsystems; reactions are grouped by the subsystem or pathway that their identifiers have in BiGG, VMH, KEGG or MetaCyc, so a group may be only a fragment of its pathway.

1. 5-methyltetrahydrofolate:NAD+ oxidoreductase (rxn04954), EC 1.5.1.20
   NAD + 5-Methyltetrahydrofolate <=> NADH + H+ + 5-10-Methylenetetrahydrofolate  (cytosol)
   Genes: AUTOCOMPLETION
   Note: KEGG_RID:R07168
PROTEIN_CLASS:1.5.1.20

2. 5,10-methylenetetrahydrofolate:NADP+ oxidoreductase (rxn00907), EC 1.5.1.5
   NADP + 5-10-Methylenetetrahydrofolate <=> NADPH + 5-10-Methenyltetrahydrofolate  (cytosol)
   Genes: PSHA_RS10220
   Note: KEGG_RID:R01220

3. 5,10-Methenyltetrahydrofolate 5-hydrolase(decyclizing) (rxn01211), EC 3.5.4.9
   H2O + 5-10-Methenyltetrahydrofolate <=> H+ + 10-Formyltetrahydrofolate  (cytosol)
   Genes: PSHA_RS10220
   Note: KEGG_RID:R01655
PROTEIN_CLASS:6.3.4.3

4. 10-Formyltetrahydrofolate:L-methionyl-tRNA N-formyltransferase (rxn06538), EC 2.1.2.9
   10-Formyltetrahydrofolate + L-Methionyl-tRNA <=> H+ + Tetrahydrofolate + N-Formylmethionyl-tRNA  (cytosol)
   Genes: PSHA_RS00110

5. 5,6,7,8-Tetrahydrofolate:NADP+ oxidoreductase (rxn00686), EC 1.5.1.3
   NADP + Tetrahydrofolate <=> NADPH + H+ + Dihydrofolate  (cytosol)
   Genes: PSHA_RS13055 or PSHA_RS00380
   Note: KEGG_RID:R00939

6. Dihydrofolate:NADP+ oxidoreductase (rxn01602), EC 1.5.1.3
   NADP + Dihydrofolate <=> NADPH + H+ + Folate  (cytosol)
   Genes: PSHA_RS13055 or PSHA_RS00380
   Note: KEGG_RID:R02236
PROTEIN_CLASS:1.5.1.3

7. (2) H+ + Tetrahydrofolate + N-Formyl-GAR => H2O + 5-10-Methenyltetrahydrofolate + GAR (rxn03005), EC 2.1.2.2
   2 H+ + Tetrahydrofolate + N-Formyl-GAR <=> H2O + 5-10-Methenyltetrahydrofolate + GAR  (cytosol)
   Genes: GapFill

8. S-Aminomethyldihydrolipoylprotein:(6S)-tetrahydrofolate (rxn01652), EC 2.1.2.10
   H2O + 5-10-Methenyltetrahydrofolate <=> H+ + 5-Formyltetrahydrofolate  (cytosol)
   Genes: PSHA_RS12185

9. 5-Formyltetrahydrofolate cyclo-ligase (ADP-forming) (rxn01653), EC 6.3.3.2
   ATP + 5-Formyltetrahydrofolate => ADP + Phosphate + 5-10-Methenyltetrahydrofolate  (cytosol)
   Genes: PSHA_RS03265
   Note: KEGG_RID:R02301
PROTEIN_CLASS:6.3.3.2

10. 5-methyltetrahydrofolate:NADP+ oxidoreductase (rxn00910), EC 1.5.1.20
   NADP + 5-Methyltetrahydrofolate <=> NADPH + H+ + 5-10-Methylenetetrahydrofolate  (cytosol)
   Genes: GapFill